One subsystem of blankName (saracardoso/Metabolic_Models), a genome-scale metabolic model of Homo sapiens: 56 reactions and 3 genes.

- CoA + O-acetylcarnitine → acetyl-CoA + L-carnitine in the cytosol. MAR02591 (EC 2.3.1.21), encoded by CPT1A or CPT1C or CPT1B. PMID 14598172, 2351134, 6361812, 8132483. Closed in the default model.
- butyryl-CoA + L-carnitine ⇌ CoA + O-butanoylcarnitine in the cytosol. MAR00159 (EC 2.3.1.21), encoded by CPT1A or CPT1C or CPT1B. PMID 12133002, 4475632, 5810070.
- CoA + malonyl-carnitin ⇌ L-carnitine + malonyl-CoA in the cytosol. MAR02599 (EC 2.3.1.21), encoded by CPT1A or CPT1C or CPT1B. PMID 1735445, 1988962, 2355017, 6361812, 7892212.
- CoA + tridecanoylcarnitine ⇌ L-carnitine + tridecanoyl-CoA in the cytosol. MAR02605 (EC 2.3.1.21), encoded by CPT1A or CPT1C or CPT1B.
- (9E)-tetradecenoyl-CoA + L-carnitine ⇌ CoA + tetradecenoylcarnitine(5) in the cytosol. MAR02611 (EC 2.3.1.21), encoded by CPT1A or CPT1C or CPT1B.
- (7Z)-tetradecenoyl-CoA + L-carnitine ⇌ CoA + tetradecenoylcarnitine(7) in the cytosol. MAR02614 (EC 2.3.1.21), encoded by CPT1A or CPT1C or CPT1B.
- 5-tetradecenoyl-CoA + L-carnitine ⇌ CoA + tetradecenoylcarnitine(9) in the cytosol. MAR02620 (EC 2.3.1.21), encoded by CPT1A or CPT1C or CPT1B.
- CoA + pentadecanoylcarnitine ⇌ L-carnitine + pentadecanoyl-CoA in the cytosol. MAR02623 (EC 2.3.1.21), encoded by CPT1A or CPT1C or CPT1B.
- 7-hexadecenoyl-CoA + L-carnitine ⇌ CoA + hexadecenoylcarnitine(9) in the cytosol. MAR02633 (EC 2.3.1.21), encoded by CPT1A or CPT1C or CPT1B.
- CoA + palmitoleoyl-carnitine ⇌ L-carnitine + palmitoleoyl-CoA in the cytosol. MAR02636 (EC 2.3.1.21), encoded by CPT1A or CPT1C or CPT1B. PMID 1735445, 1988962, 2355017, 6361812, 7892212.
- CoA + heptadecanoylcarnitine ⇌ heptadecanoyl-CoA + L-carnitine in the cytosol. MAR02642 (EC 2.3.1.21), encoded by CPT1A or CPT1C or CPT1B.
- (10Z)-heptadecenoyl-CoA + L-carnitine ⇌ CoA + heptadecenoylcarnitine(7) in the cytosol. MAR02648 (EC 2.3.1.21), encoded by CPT1A or CPT1C or CPT1B.
- 9-heptadecenoyl-CoA + L-carnitine ⇌ CoA + heptadecenoylcarnitine(8) in the cytosol. MAR02651 (EC 2.3.1.21), encoded by CPT1A or CPT1C or CPT1B.
- CoA + stearoylcarnitine ⇌ L-carnitine + stearoyl-CoA in the cytosol. MAR02654 (EC 2.3.1.21), encoded by CPT1A or CPT1C or CPT1B.
- (13Z)-octadecenoyl-CoA + L-carnitine ⇌ CoA + octadecenoylcarnitine(5) in the cytosol. MAR02657 (EC 2.3.1.21), encoded by CPT1A or CPT1C or CPT1B.
- CoA + octadecenoylcarnitine(7) ⇌ cis-vaccenoyl-CoA + L-carnitine in the cytosol. MAR02660 (EC 2.3.1.21), encoded by CPT1A or CPT1C or CPT1B.
- CoA + L-oleoylcarnitine ⇌ L-carnitine + oleoyl-CoA in the cytosol. MAR02663 (EC 2.3.1.21), encoded by CPT1A or CPT1C or CPT1B. PMID 1735445, 1988962, 2355017, 6361812, 7892212.
- (9E)-octadecenoyl-CoA + L-carnitine ⇌ (9E)-octadecenoylcarnitine + CoA in the cytosol. MAR02666 (EC 2.3.1.21), encoded by CPT1A or CPT1C or CPT1B.
- (7Z)-octadecenoyl-CoA + L-carnitine ⇌ CoA + octadecenoylcarnitine(11) in the cytosol. MAR02669 (EC 2.3.1.21), encoded by CPT1A or CPT1C or CPT1B.
- (6Z,9Z)-octadecadienoyl-CoA + L-carnitine ⇌ (6Z,9Z)-octadecadienoylcarnitine + CoA in the cytosol. MAR02672 (EC 2.3.1.21), encoded by CPT1A or CPT1C or CPT1B.
- CoA + nonadecanoylcarnitine ⇌ L-carnitine + nonadecanoyl-CoA in the cytosol. MAR02675 (EC 2.3.1.21), encoded by CPT1A or CPT1C or CPT1B.
- CoA + eicosanoylcarnitine ⇌ eicosanoyl-CoA + L-carnitine in the cytosol. MAR02678 (EC 2.3.1.21), encoded by CPT1A or CPT1C or CPT1B.
- (13Z)-eicosenoyl-CoA + L-carnitine ⇌ CoA + eicosenoylcarnitine(7) in the cytosol. MAR02681 (EC 2.3.1.21), encoded by CPT1A or CPT1C or CPT1B.
- (11Z)-eicosenoyl-CoA + L-carnitine ⇌ CoA + eicosenoylcarnitine(9) in the cytosol. MAR02684 (EC 2.3.1.21), encoded by CPT1A or CPT1C or CPT1B.
- 9-eicosenoyl-CoA + L-carnitine ⇌ CoA + eicosenoylcarnitine(11) in the cytosol. MAR02687 (EC 2.3.1.21), encoded by CPT1A or CPT1C or CPT1B.
- (8Z,11Z)-eicosadienoyl-CoA + L-carnitine ⇌ (8Z,11Z)-eicosadienoylcarnitine + CoA in the cytosol. MAR02690 (EC 2.3.1.21), encoded by CPT1A or CPT1C or CPT1B.
- (5Z,8Z,11Z)-eicosatrienoyl-CoA + L-carnitine ⇌ (5Z,8Z,11Z)-eicosatrienoylcarnitine + CoA in the cytosol. MAR02693 (EC 2.3.1.21), encoded by CPT1A or CPT1C or CPT1B.
- CoA + heneicosanoylcarnitine ⇌ heneicosanoyl-CoA + L-carnitine in the cytosol. MAR02699 (EC 2.3.1.21), encoded by CPT1A or CPT1C or CPT1B.
- CoA + docosanoylcarnitine ⇌ docosanoyl-CoA + L-carnitine in the cytosol. MAR02702 (EC 2.3.1.21), encoded by CPT1A or CPT1C or CPT1B.
- (13Z)-docosenoyl-CoA + L-carnitine ⇌ CoA + docosenoylcarnitine in the cytosol. MAR02705 (EC 2.3.1.21), encoded by CPT1A or CPT1C or CPT1B.
- (11Z)-docosenoyl-CoA + L-carnitine ⇌ CoA + docosenoylcarnitine(11) in the cytosol. MAR02708 (EC 2.3.1.21), encoded by CPT1A or CPT1C or CPT1B.
- CoA + octadecatrienoylcarnitine ⇌ L-carnitine + linolenoyl-CoA in the cytosol. MAR02711 (EC 2.3.1.21), encoded by CPT1A or CPT1C or CPT1B.
- (6Z,9Z,12Z,15Z)-octadecatetraenoyl-CoA + L-carnitine ⇌ (6Z,9Z,12Z,15Z)-octadecatetraenoylcarnitine + CoA in the cytosol. MAR02714 (EC 2.3.1.21), encoded by CPT1A or CPT1C or CPT1B.
- (8Z,11Z,14Z,17Z)-eicosatetraenoyl-CoA + L-carnitine ⇌ (8Z,11Z,14Z,17Z)-eicosatetraenoylcarnitine + CoA in the cytosol. MAR02717 (EC 2.3.1.21), encoded by CPT1A or CPT1C or CPT1B.
- (5Z,8Z,11Z,14Z,17Z)-eicosapentaenoyl-CoA + L-carnitine ⇌ (5Z,8Z,11Z,14Z,17Z)-eicosapentaenoylcarnitine + CoA in the cytosol. MAR02720 (EC 2.3.1.21), encoded by CPT1A or CPT1C or CPT1B.
- (7Z,10Z,13Z,16Z,19Z)-docosapentaenoyl-CoA + L-carnitine ⇌ (7Z,10Z,13Z,16Z,19Z)-docosapentaenoylcarnitine + CoA in the cytosol. MAR02726 (EC 2.3.1.21), encoded by CPT1A or CPT1C or CPT1B.
- (4Z,7Z,10Z,13Z,16Z,19Z)-docosahexaenoyl-CoA + L-carnitine ⇌ CoA + docosahexaenoylcarnitine in the cytosol. MAR02730 (EC 2.3.1.21), encoded by CPT1A or CPT1C or CPT1B.
- (11Z,14Z,17Z)-eicosatrienoyl-CoA + L-carnitine ⇌ (11Z,14Z,17Z)-eicosatrienoylcarnitine + CoA in the cytosol. MAR02733 (EC 2.3.1.21), encoded by CPT1A or CPT1C or CPT1B.
- 13,16,19-docosatrienoyl-CoA + L-carnitine ⇌ 13,16,19-docosatrienoylcarnitine + CoA in the cytosol. MAR02736 (EC 2.3.1.21), encoded by CPT1A or CPT1C or CPT1B.
- 10,13,16,19-docosatetraenoyl-CoA + L-carnitine ⇌ 10,13,16,19-docosatetraenoylcarnitine + CoA in the cytosol. MAR02739 (EC 2.3.1.21), encoded by CPT1A or CPT1C or CPT1B.
- CoA + linoleic-carnitine ⇌ L-carnitine + linoleoyl-CoA in the cytosol. MAR02742 (EC 2.3.1.21), encoded by CPT1A or CPT1C or CPT1B. PMID 1735445, 1988962, 2355017, 6361812, 7892212.
- CoA + gamma-linolenoylcarnitine ⇌ gamma-linolenoyl-CoA + L-carnitine in the cytosol. MAR02746 (EC 2.3.1.21), encoded by CPT1A or CPT1C or CPT1B.
- CoA + eicosatrienoylcarnitine ⇌ dihomo-gamma-linolenoyl-CoA + L-carnitine in the cytosol. MAR02752 (EC 2.3.1.21), encoded by CPT1A or CPT1C or CPT1B.
- arachidonyl-carnitine + CoA ⇌ arachidonyl-CoA + L-carnitine in the cytosol. MAR02755 (EC 2.3.1.21), encoded by CPT1A or CPT1C or CPT1B. PMID 1735445, 1988962, 2355017, 6361812, 7892212.
- (7Z,10Z,13Z,16Z)-docosatetraenoyl-CoA + L-carnitine ⇌ CoA + ocosatetraenoylcarnitine in the cytosol. MAR02759 (EC 2.3.1.21), encoded by CPT1A or CPT1C or CPT1B.
- (4Z,7Z,10Z,13Z,16Z)-docosapentaenoyl-CoA + L-carnitine ⇌ (4Z,7Z,10Z,13Z,16Z)-docosapentaenoylcarnitine + CoA in the cytosol. MAR02762 (EC 2.3.1.21), encoded by CPT1A or CPT1C or CPT1B.
- (11Z,14Z)-eicosadienoyl-CoA + L-carnitine ⇌ CoA + eicosadienoylcarnitine in the cytosol. MAR02768 (EC 2.3.1.21), encoded by CPT1A or CPT1C or CPT1B.
- (13Z,16Z)-docosadienoyl-CoA + L-carnitine ⇌ (13Z,16Z)-docosadienoylcarnitine + CoA + H+ in the cytosol. MAR02771 (EC 2.3.1.21), encoded by CPT1A or CPT1C or CPT1B.
- 10,13,16-docosatrienoyl-CoA + L-carnitine ⇌ 10,13,16-docosatrienoylcarnitine + CoA in the cytosol. MAR02774 (EC 2.3.1.21), encoded by CPT1A or CPT1C or CPT1B.
- 12,15,18,21-tetracosatetraenoyl-CoA + L-carnitine ⇌ 12,15,18,21-tetracosatetraenoylcarnitine + CoA in the cytosol. MAR02877 (EC 2.3.1.21), encoded by CPT1A or CPT1C or CPT1B.
- CoA + L-octanoylcarnitine ⇌ L-carnitine + octanoyl-CoA in the cytosol. MAR03032 (EC 2.3.1.21), encoded by CPT1A or CPT1C or CPT1B. PMID 1735445, 1988962, 2355017, 6361812, 7892212.
- 4(R),8-dimethyl-nonanoyl-CoA + L-carnitine ⇌ 4,8-dimethylnonanoylcarnitine + CoA in the cytosol. MAR03521, no gene assigned.
- CoA + O-propanoylcarnitine → L-carnitine + propanoyl-CoA in the cytosol. MAR02594 (EC 2.3.1.21), encoded by CPT1A or CPT1C or CPT1B. PMID 12133002, 4475632, 5810070. Closed in the default model.
- CoA + dodecanoylcarnitine → lauroyl-CoA + L-carnitine in the cytosol. MAR02602 (EC 2.3.1.21), encoded by CPT1A or CPT1C or CPT1B. Closed in the default model.
- CoA + tetradecanoylcarnitine → L-carnitine + myristoyl-CoA in the cytosol. MAR02608 (EC 2.3.1.21), encoded by CPT1A or CPT1C or CPT1B. Closed in the default model.
- CoA + L-palmitoylcarnitine → L-carnitine + palmitoyl-CoA in the cytosol. MAR02626 (EC 2.3.1.21), encoded by CPT1A or CPT1C or CPT1B. PMID 1735445, 1988962, 2355017, 6361812, 7892212, 14517221, 9691089, 11790793, 14711372, 11356169, 9344464. Closed in the default model.

Genes: CPT1A, CPT1C, CPT1B

Subsystem: Carnitine shuttle (cytosolic)